pyridoxal 5'-phosphate salvage I in an organism or community that the file does not name
Subsystem of GCA_001314995.1 (dienerlab/2026_strain_course), a genome-scale metabolic model of an organism or community that the file does not name. It holds 5 reactions and 1 gene.

- H2O + O2 + Pyridoxamine phosphate → H2O2 + NH3 + Pyridoxal phosphate in the cytosol. Pyridoxamine-5'-phosphate:oxygen oxidoreductase (deaminating) (EC 1.4.3.5), encoded by CP012938_1_1634.
- NAD + Pyridoxine phosphate ⇌ H+ + NADH + Pyridoxal phosphate in the cytosol. pyridoxine 5'-phosphate oxidase (anaerboic (EC 1.4.3.5), encoded by CP012938_1_1634.
- O2 + Pyridoxine phosphate → H2O2 + Pyridoxal phosphate in the cytosol. Pyridoxine 5-phosphate:oxygen oxidoreductase (deaminating) (EC 1.4.3.5), encoded by CP012938_1_1634.
- H2O + O2 + PM → H2O2 + NH3 + Pyridoxal in the cytosol. Pyridoxamine:oxygen oxidoreductase (deaminating) (EC 1.4.3.5), encoded by CP012938_1_1634.
- O2 + Pyridoxol → H2O2 + Pyridoxal in the cytosol. Pyridoxine:oxygen oxidoreductase (deaminating) (EC 1.4.3.5), encoded by CP012938_1_1634.